One subsystem of AGORA2 Helicobacter pylori HP250ASi, a genome-scale metabolic model of Helicobacter pylori HP250ASi, version 2.01: 3 reactions and 4 genes.
Reactions are grouped by the subsystem they have in other AGORA2 strains.

1. Imidazole Acetaldeyde Dehydrogenase, EC 1.2.1.3
   H2O + imidazole-4-acetaldehyde + NAD+ => 2 H+ + imidazol-4-ylacetate + NADH  (cytoplasm)
   Genes: WP_001950236.1

2. iad[c] amidohydrolase, EC 3.5.1.4
   H2O + Indole-3-acetamide => indole-3-acetate + Ammonium  (cytoplasm)
   Genes: HMPREF1441_RS04395

3. Imidazolonepropionase, EC 3.5.2.7
   4-Imidazolone-5-propanoate + H2O => N-Formimidoyl-L-glutamate + H+  (cytoplasm)
   Genes: WP_025448449.1 or HMPREF1441_RS07530

Subsystem: Histidine metabolism